One subsystem of Path2Models BMID000000141387, a genome-scale metabolic model of Bifidobacterium longum subsp. longum (strain BBMN68): 28 reactions and 19 genes.
The model assigns no subsystems; reactions are grouped by the KEGG pathway of their KEGG reaction, so a group may be only a fragment of its pathway. Arrows are two-way because the pipeline did not curate directions.

reaction | equation | compartment | EC | gene rule | PMID
2-(Nomega-L-arginino)succinate arginine-lyase (fumarate-forming) | L-argininium(1+) + fumarate(2-) <-> (N(omega)-L-arginino)succinate(1-) | intracellular | 4.3.2.1 | BBMN68_808 | -
L-Citrulline:L-aspartate ligase (AMP-forming) | H(+) + diphosphate(3-) + AMP + (N(omega)-L-arginino)succinate(1-) <-> L-citrulline zwitterion + ATP + L-aspartate(1-) | intracellular | 6.3.4.5 | BBMN68_809 | -
Carbamoyl-phosphate:L-ornithine carbamoyltransferase | H(+) + L-citrulline zwitterion + phosphate <-> L-ornithinium(1+) + carbamoyl phosphate(2-) | intracellular | 2.1.3.3 | BBMN68_811 | -
N2-Acetyl-L-ornithine:L-glutamate N-acetyltransferase | L-ornithinium(1+) + N-acetyl-L-glutamate(2-) <-> N(2)-acetyl-L-ornithine zwitterion + L-glutamate | intracellular | 2.3.1.35 | BBMN68_814 | -
N2-Acetyl-L-ornithine:2-oxoglutarate aminotransferase | 2-oxoglutarate + N(2)-acetyl-L-ornithine zwitterion <-> 2-acetamido-5-oxopentanoate + L-glutamate | intracellular | 2.6.1.11 | BBMN68_812 | -
N-acetyl-L-glutamate-5-semialdehyde:NADP+ 5-oxidoreductase (phosphrylating) | H(+) + N-acetyl-L-gamma-glutamyl phosphate(3-) + NADPH <-> 2-acetamido-5-oxopentanoate + NADP(+) + phosphate | intracellular | 1.2.1.38 | BBMN68_815 | -
L-Glutamate:NADP+ oxidoreductase (deaminating) | H2O + NADP(+) + L-glutamate <-> H(+) + NH4(+) + 2-oxoglutarate + NADPH | intracellular | 1.4.1.13, 1.4.1.2, 1.4.1.3, 1.4.1.4 | BBMN68_1362 or BBMN68_522 or BBMN68_572 or BBMN68_573 | -
L-erythro-4-hydroxyglutamate:2-oxoglutarate aminotransferase | 2-oxoglutarate + 4-hydroxy-L-glutamate(1-) <-> L-glutamate + D-4-hydroxy-2-oxoglutarate | intracellular | 2.6.1.1, 2.6.1.23 | BBMN68_522 | -
D-Aspartate:2-oxoglutarate aminotransferase | 4-hydroxy-L-glutamate(1-) + oxaloacetate <-> D-4-hydroxy-2-oxoglutarate + D-aspartate(1-) | intracellular | 2.6.1.21 | BBMN68_522 | -
L-Glutamate:ammonia ligase (ADP-forming) | H(+) + L-glutamine zwitterion + ADP + phosphate <-> NH4(+) + ATP + L-glutamate | intracellular | 6.3.1.2 | BBMN68_187 or BBMN68_827 | -
acetyl-CoA:L-glutamate N-acetyltransferase | H(+) + CoA + N-acetyl-L-glutamate(2-) <-> acetyl-CoA(4-) + L-glutamate | intracellular | 2.1.4.1, 2.3.1.1 | BBMN68_814 | -
ATP:L-glutamate 5-phosphotransferase | ATP + L-glutamate <-> L-gamma-glutamyl phosphate(2-) + ADP | intracellular | 2.7.2.11 | BBMN68_1543 | -
L-glutamate-5-semialdehyde:NADP+ 5-oxidoreductase (phosphorylating) | H(+) + L-gamma-glutamyl phosphate(2-) + NADPH <-> L-glutamic 5-semialdehyde zwitterion + NADP(+) + phosphate | intracellular | 1.2.1.41 | BBMN68_780 | -
L-Proline:NADP+ 5-oxidoreductase | 2 H(+) + (S)-1-pyrroline-5-carboxylate + NADPH <-> L-proline + NADP(+) | intracellular | 1.5.1.2 | BBMN68_675 | -
trans-4-Hydroxy-L-proline:NADP+ 5-oxidoreductase | H(+) + H(+) + NADPH + 1-pyrroline-3-hydroxy-5-carboxylate <-> NADP(+) + trans-4-hydroxy-L-proline zwitterion | intracellular | 1.5.1.12, 1.5.1.2 | BBMN68_675 | -
trans-4-Hydroxy-L-proline:NAD+ 5-oxidoreductase | H(+) + H(+) + NADH(2-) + 1-pyrroline-3-hydroxy-5-carboxylate <-> NAD(+) + trans-4-hydroxy-L-proline zwitterion | intracellular | 1.5.1.12, 1.5.1.2 | BBMN68_675 | -
trans-4-Hydroxy-L-proline:(acceptor) oxidoreductase | H(+) + FADH2 + 1-pyrroline-3-hydroxy-5-carboxylate <-> trans-4-hydroxy-L-proline zwitterion + FAD | intracellular | 1.5.-.-, 1.5.1.12, 1.5.99.8 | BBMN68_675 | -
L-Proline:NAD+ 5-oxidoreductase | H(+) + H(+) + NADH(2-) + (S)-1-pyrroline-5-carboxylate <-> L-proline + NAD(+) | intracellular | 1.5.1.2, 1.5.99.8 | BBMN68_675 | -
4-aminobutanal:NAD+ 1-oxidoreductase | H2O + 4-ammoniobutanal + NAD(+) <-> 2 H(+) + NADH(2-) + 4-aminobutanoate | intracellular | 1.2.1.-, 1.2.1.19, 1.2.1.3 | BBMN68_872 | -
4-Aminobutyraldehyde:NAD+ oxidoreductase | H2O + 4-ammoniobutanal + NADP(+) <-> 2 H(+) + 4-aminobutanoate + NADPH | intracellular | 1.2.1.3 | BBMN68_872 | -
N4-Acetylaminobutanal:NAD+ oxidoreductase | 2 H(+) + NADH(2-) + 4-acetamidobutanoate <-> 4-acetamidobutanal + H2O + NAD(+) | intracellular | 1.2.1.3 | BBMN68_872 | -
L-glutamate:NAD+ oxidoreductase (deaminating) | H2O + NAD(+) + L-glutamate <-> H(+) + NADH(2-) + NH4(+) + 2-oxoglutarate | intracellular | 1.4.1.2, 1.4.1.3, 1.4.1.4 | BBMN68_1362 or BBMN68_522 or BBMN68_572 or BBMN68_573 | -
Creatinine iminohydrolase | H(+) + creatinine + H2O <-> NH4(+) + N-methylhydantoin | intracellular | 3.5.4.1, 3.5.4.21 | BBMN68_53 | -
L-Glutamine amidohydrolase | H2O + L-glutamine zwitterion <-> NH4(+) + L-glutamate | intracellular | 1.4.1.13, 1.4.7.1, 3.5.1.2, 3.5.1.38, 4.3.3.6, 6.3.5.4, 6.3.5.5 | BBMN68_187 or BBMN68_827 | -
L-proline:(acceptor) oxidoreductase | H(+) + AH2 + (S)-1-pyrroline-5-carboxylate <-> L-proline + an oxidized electron acceptor | intracellular | 1.5.99.8 | BBMN68_675 | -
N2-Acetyl-L-ornithine amidohydrolase | H2O + N(2)-acetyl-L-ornithine zwitterion <-> L-ornithinium(1+) + acetate | intracellular | 3.5.1.14, 3.5.1.16 | BBMN68_814 | -
ATP:N-acetyl-L-glutamate 5-phosphotransferase | ATP + N-acetyl-L-glutamate(2-) <-> N-acetyl-L-gamma-glutamyl phosphate(3-) + ADP | intracellular | 2.7.2.8 | BBMN68_813 | -
Creatinine amidohydrolase | creatinine + H2O <-> creatine zwitterion | intracellular | 3.5.2.10 | BBMN68_55 | -

Genes: BBMN68_809, BBMN68_808, BBMN68_1362, BBMN68_522, BBMN68_572, BBMN68_573, BBMN68_187, BBMN68_827, BBMN68_811, BBMN68_814, BBMN68_813, BBMN68_815, BBMN68_812, BBMN68_675, BBMN68_1543, BBMN68_780, BBMN68_872, BBMN68_55, BBMN68_53

Subsystem: Arginine and proline metabolism